A KEGG organism pathway
Organism: Yersinia pestis PBM19 (Prokaryotes > Bacteria > Enterobacteria > Yersinia)
Projected from a reference pathway through KEGG orthologs, so not all of it need apply to this organism.

## Reactions
- Phenylpyruvate <=> L-Phenylalanine. L-Phenylalanine + 2-Oxoglutarate <=> Phenylpyruvate + L-Glutamate (R00694, EC 2.6.1.1, 2.6.1.57, 2.6.1.9). Catalysed by aspartate aminotransferase: aspC (CH59_430); histidinol-phosphate aminotransferase: hisC (CH59_291); aromatic-amino-acid transaminase: tyrB (CH59_1543).
- D-Phenylalanine => Phenylpyruvate. D-Phenylalanine + H2O + Quinone <=> Phenylpyruvate + Ammonia + Hydroquinone (R01374, EC 1.4.5.1). Catalysed by D-amino-acid dehydrogenase: CH59_3975.
- L-Phenylalanine => 2-Phenylacetamide. L-Phenylalanine + Oxygen <=> 2-Phenylacetamide + CO2 (R00698, EC 1.11.1.21). Catalysed by catalase-peroxidase: katG (CH59_2730).
- L-Phenylalanine => Phenethylamine. L-Phenylalanine <=> Phenethylamine + CO2 (R00699, EC 4.1.1.28). Catalysed by aromatic-L-amino-acid/L-tryptophan decarboxylase: CH59_650.

The pathway described above: Phenylalanine metabolism - Yersinia pestis PBM19
KEGG pathway ypw00360
Class: Metabolism > Amino acid metabolism
